Alanine, aspartate and glutamate metabolism in an organism or community that the file does not name
Subsystem of Pseudomonas_E_iridis_S35_bc30_testmultiplegenomes (TheMEMOLab/SalmonMicrobialGenomeAtlas_SMGA), a genome-scale metabolic model of an organism or community that the file does not name. It holds 20 reactions and 55 genes.
The model file names no subsystems; reactions are grouped by the subsystem or pathway that their identifiers have in BiGG, VMH, KEGG or MetaCyc, so a group may be only a fragment of its pathway.

1. Carbon dioxide ammonia ligase ADP forming carbamate phosphorylating, EC 6.3.4.16, 6.3.4.16-
   2 ATP + H2O + CO2 + Ammonium -> 3 H+ + 2 ADP + Phosphate + Carbamoyl phosphate  (cytosol)
   Genes: Pseudomonas_E_iridis_S35_bc30__testmultiplegenomes.RAST.CDS.4367

2. S 1 pyrroline 5 carboxylate NADP plus oxidoreductase, EC 1.5.1.12
   2 H2O + NADP+ + 1-Pyrroline-5-carboxylate <-> H+ + NADPH + L-Glutamate  (cytosol)
   Genes: Pseudomonas_E_iridis_S35_bc30__testmultiplegenomes.RAST.CDS.5063

3. L Glutamate NADP plus oxidoreductase transaminating, EC 1.4.1.13
   NADP+ + 2 L-Glutamate <-> H+ + NADPH + 2-Oxoglutarate + L-Glutamine  (cytosol)
   Genes: (Pseudomonas_E_iridis_S35_bc30__testmultiplegenomes.RAST.CDS.462 or Pseudomonas_E_iridis_S35_bc30__testmultiplegenomes.RAST.CDS.4236 or Pseudomonas_E_iridis_S35_bc30__testmultiplegenomes.RAST.CDS.1529 or Pseudomonas_E_iridis_S35_bc30__testmultiplegenomes.RAST.CDS.5609 or Pseudomonas_E_iridis_S35_bc30__testmultiplegenomes.RAST.CDS.3974 or Pseudomonas_E_iridis_S35_bc30__testmultiplegenomes.RAST.CDS.5108 or Pseudomonas_E_iridis_S35_bc30__testmultiplegenomes.RAST.CDS.3838 or Pseudomonas_E_iridis_S35_bc30__testmultiplegenomes.RAST.CDS.5109 or Pseudomonas_E_iridis_S35_bc30__testmultiplegenomes.RAST.CDS.4216) and Pseudomonas_E_iridis_S35_bc30__testmultiplegenomes.RAST.CDS.5107

4. L glutamate NAD plus oxidoreductase deaminating, EC 1.4.1.2, 1.4.1.3, 1.4.1.4
   H2O + NAD+ + L-Glutamate <-> H+ + Ammonium + NADH + 2-Oxoglutarate  (cytosol)
   Genes: Pseudomonas_E_iridis_S35_bc30__testmultiplegenomes.RAST.CDS.2274 or Pseudomonas_E_iridis_S35_bc30__testmultiplegenomes.RAST.CDS.2273

5. L Glutamate NADP plus oxidoreductase deaminating, EC 1.4.1.3, 1.4.1.4
   H2O + NADP+ + L-Glutamate <-> H+ + Ammonium + NADPH + 2-Oxoglutarate  (cytosol)
   Genes: (Pseudomonas_E_iridis_S35_bc30__testmultiplegenomes.RAST.CDS.462 or Pseudomonas_E_iridis_S35_bc30__testmultiplegenomes.RAST.CDS.4236 or Pseudomonas_E_iridis_S35_bc30__testmultiplegenomes.RAST.CDS.1529 or Pseudomonas_E_iridis_S35_bc30__testmultiplegenomes.RAST.CDS.3974 or Pseudomonas_E_iridis_S35_bc30__testmultiplegenomes.RAST.CDS.5609 or Pseudomonas_E_iridis_S35_bc30__testmultiplegenomes.RAST.CDS.5108 or Pseudomonas_E_iridis_S35_bc30__testmultiplegenomes.RAST.CDS.3838 or Pseudomonas_E_iridis_S35_bc30__testmultiplegenomes.RAST.CDS.5109 or Pseudomonas_E_iridis_S35_bc30__testmultiplegenomes.RAST.CDS.4216) or Pseudomonas_E_iridis_S35_bc30__testmultiplegenomes.RAST.CDS.5107 or Pseudomonas_E_iridis_S35_bc30__testmultiplegenomes.RAST.CDS.608

6. L Alanine 2 oxoglutarate aminotransferase, EC 2.6.1.2
   2-Oxoglutarate + L-Alanine <-> Pyruvate + L-Glutamate  (cytosol)
   Genes: Pseudomonas_E_iridis_S35_bc30__testmultiplegenomes.RAST.CDS.1185 or Pseudomonas_E_iridis_S35_bc30__testmultiplegenomes.RAST.CDS.1556

7. L Glutamate ammonia ligase ADP forming, EC 6.3.1.2
   ATP + Ammonium + L-Glutamate -> H+ + ADP + Phosphate + L-Glutamine  (cytosol)
   Genes: Pseudomonas_E_iridis_S35_bc30__testmultiplegenomes.RAST.CDS.5181 or (Pseudomonas_E_iridis_S35_bc30__testmultiplegenomes.RAST.CDS.2575 or Pseudomonas_E_iridis_S35_bc30__testmultiplegenomes.RAST.CDS.1273 or Pseudomonas_E_iridis_S35_bc30__testmultiplegenomes.RAST.CDS.70 or Pseudomonas_E_iridis_S35_bc30__testmultiplegenomes.RAST.CDS.3122 or Pseudomonas_E_iridis_S35_bc30__testmultiplegenomes.RAST.CDS.3139 or Pseudomonas_E_iridis_S35_bc30__testmultiplegenomes.RAST.CDS.68)

8. L Glutamine amidohydrolase, EC 3.5.1.2, 3.5.1.38, 6.3.5.4
   H2O + L-Glutamine -> Ammonium + L-Glutamate  (cytosol)
   Genes: Pseudomonas_E_iridis_S35_bc30__testmultiplegenomes.RAST.CDS.2100 or Pseudomonas_E_iridis_S35_bc30__testmultiplegenomes.RAST.CDS.4737 or Pseudomonas_E_iridis_S35_bc30__testmultiplegenomes.RAST.CDS.4738

9. L Aspartate 2 oxoglutarate aminotransferase, EC 2.6.1.1
   2-Oxoglutarate + L-Aspartate <-> L-Glutamate + Oxaloacetate  (cytosol)
   Genes: Pseudomonas_E_iridis_S35_bc30__testmultiplegenomes.RAST.CDS.1472 or Pseudomonas_E_iridis_S35_bc30__testmultiplegenomes.RAST.CDS.3771 or Pseudomonas_E_iridis_S35_bc30__testmultiplegenomes.RAST.CDS.3568 or (Pseudomonas_E_iridis_S35_bc30__testmultiplegenomes.RAST.CDS.4002 or Pseudomonas_E_iridis_S35_bc30__testmultiplegenomes.RAST.CDS.3693 or Pseudomonas_E_iridis_S35_bc30__testmultiplegenomes.RAST.CDS.5574 or Pseudomonas_E_iridis_S35_bc30__testmultiplegenomes.RAST.CDS.5645 or Pseudomonas_E_iridis_S35_bc30__testmultiplegenomes.RAST.CDS.2442 or Pseudomonas_E_iridis_S35_bc30__testmultiplegenomes.RAST.CDS.2279 or Pseudomonas_E_iridis_S35_bc30__testmultiplegenomes.RAST.CDS.2015 or Pseudomonas_E_iridis_S35_bc30__testmultiplegenomes.RAST.CDS.5575)

10. L glutamine D fructose 6 phosphate isomerase deaminating, EC 2.6.1.16
   L-Glutamine + D-Fructose 6-phosphate <-> L-Glutamate + D-Glucosamine 6-phosphate  (cytosol)
   Genes: Pseudomonas_E_iridis_S35_bc30__testmultiplegenomes.RAST.CDS.5532

11. 4 aminobutanoate 2 oxoglutarate aminotransferase, EC 2.6.1.19
   2-Oxoglutarate + 4-Aminobutanoate <-> L-Glutamate + Succinic semialdehyde  (cytosol)
   Genes: Pseudomonas_E_iridis_S35_bc30__testmultiplegenomes.RAST.CDS.5331

12. Succinate semialdehyde NAD plus oxidoreductase, EC 1.2.1.16, 1.2.1.24
   H2O + NAD+ + Succinic semialdehyde -> 2 H+ + NADH + Succinate  (cytosol)
   Genes: Pseudomonas_E_iridis_S35_bc30__testmultiplegenomes.RAST.CDS.3385 or Pseudomonas_E_iridis_S35_bc30__testmultiplegenomes.RAST.CDS.3475 or Pseudomonas_E_iridis_S35_bc30__testmultiplegenomes.RAST.CDS.2191 or Pseudomonas_E_iridis_S35_bc30__testmultiplegenomes.RAST.CDS.3474

13. Succinate semialdehyde NADP plus oxidoreductase, EC 1.2.1.16, 1.2.1.79
   H2O + NADP+ + Succinic semialdehyde -> 2 H+ + NADPH + Succinate  (cytosol)
   Genes: Pseudomonas_E_iridis_S35_bc30__testmultiplegenomes.RAST.CDS.5332

14. L aspartate L glutamine amido ligase AMP forming, EC 6.3.5.4
   ATP + H2O + L-Glutamine + L-Aspartate -> 2 H+ + Diphosphate + AMP + L-Glutamate + L-Asparagine  (cytosol)
   Genes: Pseudomonas_E_iridis_S35_bc30__testmultiplegenomes.RAST.CDS.1443

15. L Asparagine amidohydrolase, EC 3.5.1.1, 3.5.1.38
   H2O + L-Asparagine -> Ammonium + L-Aspartate  (cytosol)
   Genes: Pseudomonas_E_iridis_S35_bc30__testmultiplegenomes.RAST.CDS.3524 or Pseudomonas_E_iridis_S35_bc30__testmultiplegenomes.RAST.CDS.5651 or Pseudomonas_E_iridis_S35_bc30__testmultiplegenomes.RAST.CDS.787

16. L Aspartic acid oxygen oxidoreductase deaminating, EC 1.4.3.16, 1.4.3.2
   H2O + O2 + L-Aspartate -> Ammonium + Hydrogen peroxide + Oxaloacetate  (cytosol)
   Genes: Pseudomonas_E_iridis_S35_bc30__testmultiplegenomes.RAST.CDS.4140 or Pseudomonas_E_iridis_S35_bc30__testmultiplegenomes.RAST.CDS.4146

17. L Aspartate ammonia lyase, EC 3.5.1.38, 4.3.1.1
   L-Aspartate <-> Ammonium + Fumarate  (cytosol)
   Genes: Pseudomonas_E_iridis_S35_bc30__testmultiplegenomes.RAST.CDS.5653

18. 2 Nomega L argininosuccinate arginine lyase fumarate forming, EC 4.3.2.1
   N(omega)-(L-Arginino)succinate <-> Fumarate + L-Arginine  (cytosol)
   Genes: Pseudomonas_E_iridis_S35_bc30__testmultiplegenomes.RAST.CDS.5830

19. aspartate racemase, EC 5.1.1.13
   L-Aspartate <-> D-Aspartate  (cytosol)
   Genes: Pseudomonas_E_iridis_S35_bc30__testmultiplegenomes.RAST.CDS.2840

20. L Citrulline L aspartate ligase AMP forming, EC 6.3.4.5
   ATP + L-Aspartate + L-Citrulline -> 2 H+ + Diphosphate + AMP + N(omega)-(L-Arginino)succinate  (cytosol)
   Genes: Pseudomonas_E_iridis_S35_bc30__testmultiplegenomes.RAST.CDS.991